beta-Lactam resistance - Staphylococcus aureus subsp. aureus ST398 (MRSA)
KEGG pathway sug01501
Organism: Staphylococcus aureus subsp. aureus ST398 (MRSA) (Prokaryotes > Bacteria > Bacilli > Staphylococcus)
The steps and any description are KEGG's general ones. This genome's genes are matched to them by orthology.
Class: Human Diseases > Drug resistance: antimicrobial

The beta-lactam antibiotics are the most widely used group of antibiotics, which exert their effect by interfering with the structural crosslinking of peptidoglycans in bacterial cell walls. Over the past decades, a rapid increase in the number of beta-lactam-resistant clinical isolates is observed. Bacterial resistance to beta-lactam antibiotics can be achieved by any of the following strategies: producing inactivating enzymes called beta-lactamases, altering the beta-lactam targets of penicillin-binding proteins (PBPs), reducing transport of beta-lactams into the periplasmic space via changes in porins, and using the mechanisms for exclusion of beta-lactams by way of efflux pumps. Resistance may result from intrinsic properties of organisms, through gene mutations, and through plasmid- and transposon-specified genes.

Interactions and regulation (reference wiring, genes placed by orthology):
- Key: -> activation, -| inhibition, => induced expression, =| repressed expression, --- binding, -+- dissociation, ..> indirect effect, -/- lost interaction, ... state change.
- SAPIG2020 [blaZ] -| beta-Lactam antibiotics
- beta-Lactam antibiotics -| SAPIG1178 [pbpA]; SAPIG1450 [mrcA]; SAPIG1617 [pbp3]; SAPIG0722 [abcA]
- beta-Lactam antibiotics -> SAPIG0986 [oppA] group (SAPIG0986 [oppA], SAPIG0991 [oppA], SAPIG0982 [oppB], SAPIG0987 [oppB], SAPIG0983 [oppC], SAPIG0988 [oppC], SAPIG0984 [oppD], SAPIG0989 [oppD], SAPIG0985 [oppF], SAPIG0990 [oppF]) (indirect effect)
- beta-Lactam antibiotics -> SAPIG2019 [blaR1]
- SAPIG2019 [blaR1] -| SAPIG2018 [blaI]
- SAPIG2018 [blaI] =| SAPIG2020 [blaZ]; SAPIG0042 [mecA]

Genes:
- SAPIG0986: transport system extracellular binding lipoprotein [K15580]
- SAPIG0991: oligopeptide ABC transporter, oligopeptide-binding protein [K15580]
- SAPIG0982: oligopeptide transport system permease protein OppB [K15581]
- SAPIG0987: oligopeptide transport system permease protein OppB [K15581]
- SAPIG0983: dipeptide transport system permease protein DppC [K15582]
- SAPIG0988: oligopeptide transport system permease protein OppC [K15582]
- SAPIG0984: oligopeptide transport ATP-binding protein OppD [K15583]
- SAPIG0989: oligopeptide transport ATP-binding protein OppD [K15583]
- SAPIG0985: oligopeptide transport ATP-binding protein OppF [K10823]
- SAPIG0990: oligopeptide transport ATP-binding protein OppF [K10823]
- SAPIG2019: regulatory protein blaR1 [K02172]
- SAPIG2018: penicillinase repressor [K02171]
- SAPIG2020: beta-lactamase [K18766; EC 3.5.2.6]
- SAPIG0042: penicillin-binding protein 3 (pbp 3) (pspb20) [K02545; EC 3.4.16.4]
- SAPIG0722: multidrug resistance ABC transporter ATP-binding and permease protein [K18104; EC 7.6.2.2]
- SAPIG1178: penicillin-binding protein 2B (PBP-2B) [K12552; EC 3.4.-.-]
- SAPIG1617: penicillin-binding Protein dimerisation domain family [K12553; EC 3.4.-.-]
- SAPIG1450: penicillin-binding protein 1A/1B (PBP1) [K05366; EC 2.4.99.28, 3.4.16.4]

Modules complete in this genome:
- beta-Lactam resistance, Bla system (M00627)
